# Cardiolipin Biosynthesis CL(i-13:0/a-13:0/i-12:0/i-15:0)[rac] (SMP0589560)

Organism: Rattus norvegicus
Category: Metabolite Pathway / Metabolic
Propagated by homology from SMP0357599

## Description
Cardiolipin (CL) is an important component of the inner mitochondrial membrane where it constitutes about 20% of the total lipid composition. It is essential for the optimal function of numerous enzymes that are involved in mitochondrial energy metabolism (Wikipedia). Cardiolipin biosynthesis occurs mainly in the mitochondria, but there also exists an alternative synthesis route for CDP-diacylglycerol that takes place in the endoplasmic reticulum. This second route may supplement this pathway. All membrane-localized enzymes are coloured dark green in the image. First, dihydroxyacetone phosphate (or glycerone phosphate) from glycolysis is used by the cytosolic enzyme glycerol-3-phosphate dehydrogenase [NAD(+)] to synthesize sn-glycerol 3-phosphate. Second, the mitochondrial outer membrane enzyme glycerol-3-phosphate acyltransferase esterifies an acyl-group to the sn-1 position of sn-glycerol 3-phosphate to form 1-acyl-sn-glycerol 3-phosphate (lysophosphatidic acid or LPA). Third, the enzyme 1-acyl-sn-glycerol-3-phosphate acyltransferase converts LPA into phosphatidic acid (PA or 1,2-diacyl-sn-glycerol 3-phosphate) by esterifying an acyl-group to the sn-2 position of the glycerol backbone. PA is then transferred to the inner mitochondrial membrane to continue cardiolipin synthesis. Fourth, magnesium-dependent phosphatidate cytidylyltransferase catalyzes the conversion of PA into CDP-diacylglycerol. Fifth, CDP-diacylglycerol--glycerol-3-phosphate 3-phosphatidyltransferase synthesizes phosphatidylglycerophosphate (PGP). Sixth, phosphatidylglycerophosphatase and protein-tyrosine phosphatase dephosphorylates PGP to form phosphatidylglycerol (PG). Last, cardiolipin synthase catalyzes the synthesis of cardiolipin by transferring a phosphatidyl group from a second CDP-diacylglycerol to PG. It requires a divalent metal cation cofactor.

## References
PMID 15057822, PMID 22673903, PMID 15489334, PMID 15632090